AGORA2 Acinetobacter baumannii NIPH 2061: Pyrimidine catabolism
Organism: Acinetobacter baumannii NIPH 2061
8 reactions and 5 genes.

- dUTP + H2O => dUMP + H+ + Diphosphate in the cytosol. DUTP Diphosphatase (EC 3.6.1.-, 3.6.1.23, 3.6.1.9), encoded by F977_RS09030. Rhea 10251; KEGG R02100; MetaNetX MNXR97822.
- dUMP + H2O => Deoxyuridine + phosphate in the cytosol. 5-Nucleotidase (dUMP) (EC 3.1.3.5, 3.1.3.89), encoded by F977_RS14135 or (F977_RS14390 or F977_RS18100). Rhea 29358; KEGG R02102; MetaNetX MNXR102028.
- dCMP + H2O => Deoxycytidine + phosphate in the cytosol. 5-Nucleotidase (dCMP) (EC 3.1.3.5, 3.1.3.89), encoded by F977_RS14135. Rhea 29366; KEGG R01664; MetaNetX MNXR102033.
- CMP + H2O => Cytidine + phosphate in the cytosol. 5-Nucleotidase (CMP) (EC 3.1.3.5, 3.1.3.91), encoded by F977_RS14135. Rhea 29370; KEGG R00511; MetaNetX MNXR102034.
- cytosine + alpha-D-Ribose 1-phosphate <=> Cytidine + phosphate in the cytosol. pyrimidine nucleoside phosphorylase cytosine (EC 2.4.2.2), no gene assigned. MetaNetX MNXR4547.
- dTMP + H2O => phosphate + Thymidine in the cytosol. 5-Nucleotidase (dTMP) (EC 3.1.3.35, 3.1.3.5, 3.1.3.89), encoded by F977_RS14135. Rhea 11083; KEGG R01569; MetaNetX MNXR102035.
- H2O + P1,P4-Bis(5-uridyl) tetraphosphate; UppppU <=> 2 H+ + UMP + UTP in the cytosol. P1,P4-Bis(5-nucleosyl)-tetraphosphate nucleotidohydrolase (EC 3.6.1.17), encoded by F977_RS13705. MetaNetX MNXR73713.
- H2O + UMP => phosphate + Uridine in the cytosol. 5-Nucleotidase (UMP) (EC 3.1.3.5), encoded by F977_RS14135. Rhea 29362; KEGG R00963; MetaNetX MNXR102032.